GCA_030284685.1 (dienerlab/2026_strain_course): glycogen degradation II
Organism: an organism or community that the file does not name
57 reactions and 6 genes.

1. ATP:D-fructose 6-phosphotransferase (rxn00547_c0), EC 2.7.1.1, 2.7.1.2
   ATP + D-Fructose → H+ + ADP + D-fructose-6-phosphate  (cytosol)
   Genes: JASUZV010000005_1_82

2. ITP:D-fructose 6-phosphotransferase (rxn00635_c0), EC 2.7.1.1, 2.7.1.2
   ITP + D-Fructose → H+ + IDP + D-fructose-6-phosphate  (cytosol)
   Genes: JASUZV010000005_1_82

3. D-Ribose 1,5-phosphomutase (rxn00778_c0), EC 5.4.2.7
   Ribose 1-phosphate ⇌ ribose-5-phosphate  (cytosol)
   Genes: JASUZV010000001_1_78 or JASUZV010000003_1_48

4. dATP:D-fructose 6-phosphotransferase (rxn00842_c0), EC 2.7.1.1, 2.7.1.2
   D-Fructose + dATP → H+ + D-fructose-6-phosphate + dADP  (cytosol)
   Genes: JASUZV010000005_1_82

5. ATP:D-mannose 6-phosphotransferase (rxn00975_c0), EC 2.7.1.1, 2.7.1.2
   ATP + D-Mannose → H+ + ADP + D-mannose-6-phosphate  (cytosol)
   Genes: JASUZV010000005_1_82

6. ITP:D-mannose 6-phosphotransferase (rxn00976_c0), EC 2.7.1.1, 2.7.1.2
   ITP + D-Mannose → H+ + IDP + D-mannose-6-phosphate  (cytosol)
   Genes: JASUZV010000005_1_82

7. dATP:D-mannose 6-phosphotransferase (rxn00978_c0), EC 2.7.1.1, 2.7.1.2
   dATP + D-Mannose → H+ + D-mannose-6-phosphate + dADP  (cytosol)
   Genes: JASUZV010000005_1_82

8. ATP:beta-D-glucose 6-phosphotransferase (rxn01169_c0), EC 2.7.1.1, 2.7.1.2
   beta-D-Glucose + ATP → H+ + ADP + beta-D-Glucose 6-phosphate  (cytosol)
   Genes: JASUZV010000005_1_82

9. alpha-D-glucose 1,6-phosphomutase (rxn12204_c0), EC 5.4.2.2
   Glucose-1-phosphate ⇌ beta-D-Glucose 6-phosphate  (cytosol)
   Genes: JASUZV010000001_1_78

10. ATP:D-glucosamine 6-phosphotransferase (rxn01439_c0), EC 2.7.1.1, 2.7.1.2
   ATP + GLUM → H+ + ADP + D-Glucosamine phosphate  (cytosol)
   Genes: JASUZV010000005_1_82

11. ITP:D-glucosamine 6-phosphotransferase (rxn01442_c0), EC 2.7.1.1, 2.7.1.2
   ITP + GLUM → H+ + IDP + D-Glucosamine phosphate  (cytosol)
   Genes: JASUZV010000005_1_82

12. dATP:D-glucosamine 6-phosphotransferase (rxn01443_c0), EC 2.7.1.1, 2.7.1.2
   dATP + GLUM → H+ + D-Glucosamine phosphate + dADP  (cytosol)
   Genes: JASUZV010000005_1_82

13. ATP:D-hexose 6-phosphotransferase (rxn02042_c0), EC 2.7.1.1, 2.7.1.2
   ATP + D-Hexose → ADP + D-Hexose 6-phosphate  (cytosol)
   Genes: JASUZV010000005_1_82

14. ITP:D-hexose 6-phosphotransferase (rxn02043_c0), EC 2.7.1.1, 2.7.1.2
   ITP + D-Hexose → IDP + D-Hexose 6-phosphate  (cytosol)
   Genes: JASUZV010000005_1_82

15. dATP:D-hexose 6-phosphotransferase (rxn02044_c0), EC 2.7.1.1, 2.7.1.2
   dATP + D-Hexose → dADP + D-Hexose 6-phosphate  (cytosol)
   Genes: JASUZV010000005_1_82

16. ATP:D-hexose 6-phosphotransferase (rxn02057_c0), EC 2.7.1.1, 2.7.1.2
   ATP + Sorbitol → H+ + ADP + Sorbitol 6-phosphate  (cytosol)
   Genes: JASUZV010000005_1_82

17. ITP:D-hexose 6-phosphotransferase (rxn02059_c0), EC 2.7.1.1, 2.7.1.2
   ITP + Sorbitol → H+ + IDP + Sorbitol 6-phosphate  (cytosol)
   Genes: JASUZV010000005_1_82

18. dATP:D-hexose 6-phosphotransferase (rxn02060_c0), EC 2.7.1.1, 2.7.1.2
   dATP + Sorbitol → H+ + dADP + Sorbitol 6-phosphate  (cytosol)
   Genes: JASUZV010000005_1_82

19. alpha-D-Hexose 1-phosphate 1,6-phosphomutase (rxn02379_c0), EC 5.4.2.2
   alpha-D-Hexose 1-phosphate ⇌ alpha-D-Hexose 6-phosphate  (cytosol)
   Genes: JASUZV010000001_1_78

20. Dextrin 6-alpha-D-glucanohydrolase (rxn06094_c0), EC 3.2.1.33, 2.4.1.25
   H2O + Starch → D-Glucose + Amylose  (cytosol)
   Genes: JASUZV010000003_1_100

21. ATP:D-glucose 6-phosphotransferase (rxn00216_c0), EC 2.7.1.1, 2.7.1.2
   ATP + D-Glucose → H+ + ADP + D-glucose-6-phosphate  (cytosol)
   Genes: JASUZV010000005_1_82

22. alpha-D-Glucose 1-phosphate 1,6-phosphomutase (rxn00704_c0), EC 5.4.2.2
   Glucose-1-phosphate ⇌ D-glucose-6-phosphate  (cytosol)
   Genes: JASUZV010000001_1_78

23. ITP:D-glucose 6-phosphotransferase (rxn00518_c0), EC 2.7.1.1, 2.7.1.2
   D-Glucose + ITP → H+ + D-glucose-6-phosphate + IDP  (cytosol)
   Genes: JASUZV010000005_1_82

24. dATP:D-glucose 6-phosphotransferase (rxn00841_c0), EC 2.7.1.1, 2.7.1.2
   D-Glucose + dATP → H+ + D-glucose-6-phosphate + dADP  (cytosol)
   Genes: JASUZV010000005_1_82

25. Amylomaltase (maltotriose) (rxn08126_c0), EC 2.4.1.25
   Maltose + Amylotriose ⇌ D-Glucose + Maltotetraose  (cytosol)
   Genes: JASUZV010000003_1_100

26. Amylomaltase (maltotetraose) (rxn08127_c0), EC 2.4.1.25
   Maltose + Maltotetraose ⇌ D-Glucose + Maltopentaose  (cytosol)
   Genes: JASUZV010000003_1_100

27. Amylomaltase (maltopentaose) (rxn08128_c0), EC 2.4.1.25
   Maltose + Maltopentaose ⇌ D-Glucose + Maltohexaose  (cytosol)
   Genes: JASUZV010000003_1_100

28. Amylomaltase (maltohexaose) (rxn08129_c0), EC 2.4.1.25
   Maltose + Maltohexaose ⇌ D-Glucose + Maltoheptaose  (cytosol)
   Genes: JASUZV010000003_1_100

29. 1,4-alpha-D-Glucan:orthophosphate alpha-D-glucosyltransferase (rxn06096_c0), EC 2.4.1.1
   Phosphate + Starch → Glucose-1-phosphate + Amylose  (cytosol)
   Genes: JASUZV010000002_1_214 or JASUZV010000003_1_101

30. glycogen phosphorylase (rxn10363_c0), EC 2.4.1.1
   Phosphate + branching glycogen ⇌ Glucose-1-phosphate + glycogen(n-1)branch  (cytosol)
   Genes: JASUZV010000002_1_214 or JASUZV010000003_1_101

31. ITP:D-glucose 6-phosphotransferase (rxn15059_c0), EC 2.7.1.1, 2.7.1.2
   beta-D-Glucose + ITP → H+ + IDP + beta-D-Glucose 6-phosphate  (cytosol)
   Genes: JASUZV010000005_1_82

32. ATP:D-fructose 6-phosphotransferase (rxn15081_c0), EC 2.7.1.1, 2.7.1.2
   ATP + D-Fructose → H+ + ADP + 6-O-phosphonato-beta-D-fructofuranose  (cytosol)
   Genes: JASUZV010000005_1_82

33. ITP:D-fructose 6-phosphotransferase (rxn15084_c0), EC 2.7.1.1, 2.7.1.2
   ITP + D-Fructose → H+ + IDP + 6-O-phosphonato-beta-D-fructofuranose  (cytosol)
   Genes: JASUZV010000005_1_82

34. D-Ribose 1,5-phosphomutase (rxn15115_c0), EC 5.4.2.7
   Ribose 1-phosphate ⇌ alpha-D-Ribose 5-phosphate  (cytosol)
   Genes: JASUZV010000001_1_78 or JASUZV010000003_1_48

35. dATP:D-glucose 6-phosphotransferase (rxn15149_c0), EC 2.7.1.1, 2.7.1.2
   beta-D-Glucose + dATP → H+ + dADP + beta-D-Glucose 6-phosphate  (cytosol)
   Genes: JASUZV010000005_1_82

36. dATP:D-fructose 6-phosphotransferase (rxn15150_c0), EC 2.7.1.1, 2.7.1.2
   D-Fructose + dATP → H+ + dADP + 6-O-phosphonato-beta-D-fructofuranose  (cytosol)
   Genes: JASUZV010000005_1_82

37. ATP:D-mannose 6-phosphotransferase (rxn15173_c0), EC 2.7.1.1, 2.7.1.2
   ATP + ALPHA-D-MANNOSE → H+ + ADP + D-mannose-6-phosphate  (cytosol)
   Genes: JASUZV010000005_1_82

38. ATP:D-mannose 6-phosphotransferase (rxn15174_c0), EC 2.7.1.1, 2.7.1.2
   ATP + beta-D-Mannose → H+ + ADP + D-mannose-6-phosphate  (cytosol)
   Genes: JASUZV010000005_1_82

39. ITP:D-mannose 6-phosphotransferase (rxn15175_c0), EC 2.7.1.1, 2.7.1.2
   ITP + ALPHA-D-MANNOSE → H+ + IDP + D-mannose-6-phosphate  (cytosol)
   Genes: JASUZV010000005_1_82

40. ITP:D-mannose 6-phosphotransferase (rxn15176_c0), EC 2.7.1.1, 2.7.1.2
   ITP + beta-D-Mannose → H+ + IDP + D-mannose-6-phosphate  (cytosol)
   Genes: JASUZV010000005_1_82

41. dATP:D-mannose 6-phosphotransferase (rxn15180_c0), EC 2.7.1.1, 2.7.1.2
   dATP + ALPHA-D-MANNOSE → H+ + D-mannose-6-phosphate + dADP  (cytosol)
   Genes: JASUZV010000005_1_82

42. dATP:D-mannose 6-phosphotransferase (rxn15181_c0), EC 2.7.1.1, 2.7.1.2
   dATP + beta-D-Mannose → H+ + D-mannose-6-phosphate + dADP  (cytosol)
   Genes: JASUZV010000005_1_82

43. ATP:D-glucosamine 6-phosphotransferase (rxn15284_c0), EC 2.7.1.1, 2.7.1.2
   ATP + beta-D-Glucosamine → H+ + ADP + D-Glucosamine phosphate  (cytosol)
   Genes: JASUZV010000005_1_82

44. ITP:D-glucosamine 6-phosphotransferase (rxn15287_c0), EC 2.7.1.1, 2.7.1.2
   ITP + beta-D-Glucosamine → H+ + IDP + D-Glucosamine phosphate  (cytosol)
   Genes: JASUZV010000005_1_82

45. dATP:D-glucosamine 6-phosphotransferase (rxn15288_c0), EC 2.7.1.1, 2.7.1.2
   dATP + beta-D-Glucosamine → H+ + D-Glucosamine phosphate + dADP  (cytosol)
   Genes: JASUZV010000005_1_82

46. ATP:D-fructose 6-phosphotransferase (rxn15435_c0), EC 2.7.1.1, 2.7.1.2
   ATP + FRUCTOSE → H+ + ADP + 6-O-phosphonato-beta-D-fructofuranose  (cytosol)
   Genes: JASUZV010000005_1_82

47. R06158 (rxn15590_c0), EC 3.2.1.33, 2.4.1.25
   H2O + Dextrin → Amylose + ALPHA-D-GLUCOSE  (cytosol)
   Genes: JASUZV010000003_1_100

48. ITP:D-glucose 6-phosphotransferase (rxn15058_c0), EC 2.7.1.1, 2.7.1.2
   ITP + ALPHA-D-GLUCOSE → H+ + IDP + 6-O-phosphonato-alpha-D-glucopyranose  (cytosol)
   Genes: JASUZV010000005_1_82

49. dATP:D-glucose 6-phosphotransferase (rxn15148_c0), EC 2.7.1.1, 2.7.1.2
   dATP + ALPHA-D-GLUCOSE → H+ + dADP + 6-O-phosphonato-alpha-D-glucopyranose  (cytosol)
   Genes: JASUZV010000005_1_82

50. ATP:alpha-D-glucose 6-phosphotransferase (rxn15249_c0), EC 2.7.1.1, 2.7.1.2
   ATP + ALPHA-D-GLUCOSE → H+ + ADP + 6-O-phosphonato-alpha-D-glucopyranose  (cytosol)
   Genes: JASUZV010000005_1_82

51. R06185 (rxn15594_c0), EC 2.4.1.1
   Phosphate + Dextrin → Glucose-1-phosphate + Amylose  (cytosol)
   Genes: JASUZV010000002_1_214 or JASUZV010000003_1_101

52. gamma-amylase (exo, acting on n=27 starch) (rxn90038_c0), EC 3.2.1.3
   26 H2O + starch (n=27, 3xalpha1-6, 23xalpha1-4)-e0 → 27 D-Glucose  (extracellular space)

53. gamma-amylase (exo, acting on maltotridecaose) (rxn90039_c0), EC 3.2.1.3
   Maltotridecaose-e0 + 12 H2O → 13 D-Glucose  (extracellular space)

54. gamma-amylase (exo, acting on Maltoundecaose) (rxn90040_c0), EC 3.2.1.3
   10 H2O + Maltoundecaose-e0 → 11 D-Glucose  (extracellular space)

55. gamma-amylase (exo, acting on Maltooctaose) (rxn90041_c0), EC 3.2.1.3
   7 H2O + Maltooctaose-e0 → 8 D-Glucose  (extracellular space)

56. gamma-amylase (exo, acting on Maltohexaose) (rxn90042_c0), EC 3.2.1.3
   5 H2O + Maltohexaose-e0 → 6 D-Glucose  (extracellular space)

57. gamma-amylase (exo, acting on n=19 starch) (rxn90045_c0), EC 3.2.1.3
   18 H2O + starch (n=19, 3xalpha1-6, 15xalpha1-4)-e0 → 19 D-Glucose  (extracellular space)